Reactions with no subsystem in Staphylococcus aureus subsp aureus LGA251
Subsystem of AGORA2 Staphylococcus aureus subsp aureus LGA251, a genome-scale metabolic model of Staphylococcus aureus subsp aureus LGA251, version 2.01. It holds 15 reactions and 21 genes.

- ADP [cytosol] + 4 H+ [extracellular space] + phosphate [cytosol] -> ATP [cytosol] + H2O [cytosol] + 3 H+ [cytosol]. ATP synthase (four protons for one ATP) (EC 3.6.3.14), encoded by SARLGA251_RS10525 and SARLGA251_RS10520 and unknown gene and SARLGA251_RS10530 and unknown genes and SARLGA251_RS10510 and SARLGA251_RS10515.
- 2 H+ [cytosol] + 0.5 O2 [cytosol] + Ubiquinol-8 [cytosol] -> H2O [cytosol] + 2 H+ [extracellular space] + Ubiquinone-8 [cytosol]. cytochrome oxidase bd (ubiquinol-8: 2 protons) (EC 1.10.3.14), encoded by 985006.4.1004.peg or 985006.4.1005.peg.
- Hydrogen [cytosol] + 2 H+ [cytosol] + Ubiquinone-8 [cytosol] -> 2 H+ [extracellular space] + Ubiquinol-8 [cytosol]. hydrogenase (ubiquinone-8: 2 protons) (EC 1.12.99.6), encoded by unknown genes and SARLGA251_RS05390 and unknown genes.
- H+ + NADH + Ubiquinone-8 -> NAD+ + Ubiquinol-8 in the cytosol. NADH dehydrogenase (ubiquinone-8 ) (EC 1.6.5.3), encoded by (SARLGA251_RS04640 or SARLGA251_RS04655) or SARLGA251_RS02050.
- 2 H+ [cytosol] + Nitrate [cytosol] + Ubiquinol-8 [cytosol] -> H2O [cytosol] + 2 H+ [extracellular space] + Nitrite [cytosol] + Ubiquinone-8 [cytosol]. Nitrate reductase (Ubiquinol-8) (EC 1.7.99.4), encoded by 985006.4.2197_3.peg or 985006.4.2198_4.peg or 985006.4.2199_2.peg or 985006.4.2200_1.peg.
- 5 H+ + 3 NADH + Nitrite -> 2 H2O + 3 NAD+ + Ammonium in the cytosol. nitrite Reductase (NADH) (EC 1.7.1.15), encoded by 985006.4.2202_52.peg or 985006.4.2203_49.peg.
- 5 H+ + 3 NADPH + Nitrite -> 2 H2O + 3 NADP+ + Ammonium in the cytosol. Nitrite reductase (NADP) (EC 1.7.1.4), encoded by 985006.4.2202_52.peg or 985006.4.2203_49.peg.
- 4 H+ [cytosol] + Menaquinol 8 [cytosol] + 0.5 O2 [cytosol] -> H2O [cytosol] + 4 H+ [extracellular space] + Menaquinone 8 [cytosol]. Cytochrome oxidase, proton pump (Menaquinol) (EC 1.10.3.12), encoded by 985006.4.977_10.peg or 985006.4.978_9.peg or 985006.4.979_11.peg or 985006.4.980_12.peg.
- H+ + Menaquinone 8 + NADH -> Menaquinol 8 + NAD+ in the cytosol. NADH dehydrogenase (menaquinone-8 & 0 protons) (EC 1.6.5.3), encoded by (SARLGA251_RS04640 or SARLGA251_RS04655) or SARLGA251_RS02050.
- 2 H+ [cytosol] + Menaquinol 8 [cytosol] + 0.5 O2 [cytosol] -> H2O [cytosol] + 2 H+ [extracellular space] + Menaquinone 8 [cytosol]. cytochrome oxidase bd (menaquinol-8: 2 protons) (EC 1.10.3.12), encoded by 985006.4.1004.peg or 985006.4.1005.peg.
- 0.0079397 10-Formyltetrahydrofolate + 0.0079397 2-Demethylmenaquinone 8 + 0.0079397 5-Methyltetrahydrofolate + 0.0079397 acyl carrier protein + 0.0018061 Peptidoglycan polymer (n subunits) + 0.0079397 Adenosylcobalamin + 0.0018061 Anteisoheptadecanoyllipoteichoic acid (n=24), linked, unsubstituted + 0.0018061 Anteisoheptadecanoyllipoteichoic acid (n=24), linked, N-acetyl-D-glucosamine + 0.0018061 Anteisoheptadecanoyllipoteichoic acid (n=24), linked, D-alanine substituted + 0.0018061 Anteisoheptadecanoyllipoteichoic acid (n=24), linked, glucose substituted + 0.26756 L-alanine + 0.0079397 S-Adenosyl-L-methionine + 0.1934 L-arginine + 0.14833 L-asparagine + 0.14833 L-aspartate + 41.2914 ATP + 0.0079397 calcium(2+) + 0.0079397 Chloride + 0.0085871 cardiolipin (tetraoctadecanoyl, n-C18:0) + 0.0085871 cardiolipin (14-methyl-hexadecanoyl, anteiso-C17) + 0.0085871 cardiolipin (15-methyl-hexadecanoyl, iso-C17) + 0.0079397 CoA + 0.0079397 Co2+ + 0.026124 CTP + 0.0079397 Cu2+ + 0.056954 L-cysteine + 0.018008 dATP + 0.0088698 dCTP + 0.0088698 dGTP + DNA replication + 0.018008 dTTP + 0.0079397 FAD + 0.0079397 Fe2+ + 0.0079397 Fe3+ + 0.261 L-glutamine + 0.261 L-glutamate + 0.40933 Glycine + 0.0018061 glycerol teichoic acid (n=45), linked, unsubstituted + 0.0018061 glycerol teichoic acid (n=45), linked, D-ala substituted + 0.0018061 glycerol teichoic acid (n=45), linked, glucose substituted + 0.0079397 Reduced glutathione + 0.042403 GTP + 41.257 H+ + 0.081948 L-histidine + 0.0018061 Isoheptadecanoyllipoteichoic acid (n=24), linked, unsubstituted + 0.0018061 Isoheptadecanoyllipoteichoic acid (n=24), linked, N-acetyl-D-glucosamine + 0.0018061 Isoheptadecanoyllipoteichoic acid (n=24), linked, D-alanine substituted + 0.0018061 Isoheptadecanoyllipoteichoic acid (n=24), linked, glucose substituted + 0.27043 L-isoleucine + 0.0079397 potassium + 0.34746 L-leucine + 0.3237 L-lysine + 0.1135 L-methionine + 0.0079397 magnesium + 0.0079397 Mn2+ + 0.0079397 Menaquinone 8 + 0.0079397 NAD+ + 0.0079397 NADP+ + 0.0085871 phosphatidylethanolamine (dioctadecanoyl, n-C18:0) + 0.0085871 Phosphatidylethanolamine (14-methyl-hexadecanoyl, anteiso-C17) + 0.0085871 Phosphatidylethanolamine (15-methyl-hexadecanoyl, iso-C17) + 0.0085871 Phosphatidylglycerol (dioctadecanoyl, n-C18:0) + 0.0085871 Phosphatidylglycerol (14-methyl-hexadecanoyl, anteiso-C17) + 0.0085871 Phosphatidylglycerol (15-methyl-hexadecanoyl, iso-C17) + 0.17619 L-phenylalanine + 0.0079397 Protoheme + 0.16103 L-proline + Protein biosynthesis + 0.0079397 Putrescine + 0.0079397 Pyridoxal 5-phosphate + 0.0079397 Ubiquinone-8 + 0.0079397 Riboflavin + RNA transcription + 0.21675 L-serine + 0.0079397 Siroheme + 0.0079397 sulfate + 0.0079397 Spermidine + 0.0018061 Stearoyllipoteichoic acid (n=24), linked, unsubstituted + 0.0018061 Stearoyllipoteichoic acid (n=24), linked, N-acetyl-D-glucosamine + 0.0018061 Stearoyllipoteichoic acid (n=24), linked, D-alanine substituted + 0.0018061 Stearoyllipoteichoic acid (n=24), linked, glucose substituted + 0.0018061 minor teichoic acid (acetylgalactosamine glucose phosphate, n=30) + 0.001806 teichuronic acid (GlcA + GalNac, 45 repeating unit) + 0.0079397 5,6,7,8-Tetrahydrofolate + 0.0079397 Thiamine diphosphate + 0.18684 L-threonine + 0.054496 L-tryptophan + 0.11104 L-tyrosine + 0.0018061 Undecaprenyl diphosphate + 0.001806 UDP-D-glucuronate + 0.028225 UTP + 0.30772 L-valine + 0.0079397 Zinc -> 0.0072242 Peptidoglycan polymer (n-1 subunits) + 41.257 ADP + 0.0079397 apoprotein + Produced biomass + 0.0079397 Cobinamide + 0.0079397 5,6-Dimethylbenzimidazole + 45.354 H2O + 41.2491 phosphate + 0.1849 Diphosphate in the cytosol. bio1, no gene assigned.
- 2 H+ [cytosol] + Menaquinol 8 [cytosol] + Nitrate [cytosol] -> H2O [cytosol] + 2 H+ [extracellular space] + Menaquinone 8 [cytosol] + Nitrite [cytosol]. Nitrate reductase (Menaquinol-8) (EC 1.7.99.4), encoded by 985006.4.2197_3.peg or 985006.4.2198_4.peg or 985006.4.2199_2.peg or 985006.4.2200_1.peg.
- H+ + Menaquinol 8 + Trimethylamine N-oxide -> H2O + Menaquinone 8 + trimethylamine in the cytosol. Trimethylamine N-oxide reductase (menaquinol 8) (EC 1.6.6.9), no gene assigned.
- 2-Demethylmenaquinone 8 + H+ + NADH -> 2-Demethylmenaquinol 8 + NAD+ in the cytosol. NADH dehydrogenase (demethylmenaquinone-8 & 0 protons) (EC 1.6.5.3), encoded by (SARLGA251_RS04640 or SARLGA251_RS04655) or SARLGA251_RS02050.
- 2-Demethylmenaquinol 8 + H+ + Trimethylamine N-oxide -> 2-Demethylmenaquinone 8 + H2O + trimethylamine in the cytosol. Trimethylamine N-oxide reductase (demethylmenaquinol 8) (EC 1.6.6.9), no gene assigned.

Genes: SARLGA251_RS10525, SARLGA251_RS10520, SARLGA251_RS10530, SARLGA251_RS10510, SARLGA251_RS10515, 985006.4.977_10.peg, 985006.4.978_9.peg, 985006.4.979_11.peg, 985006.4.980_12.peg, 985006.4.1004.peg, 985006.4.1005.peg, SARLGA251_RS05390, SARLGA251_RS04640, SARLGA251_RS04655, SARLGA251_RS02050, 985006.4.2197_3.peg, 985006.4.2198_4.peg, 985006.4.2199_2.peg, 985006.4.2200_1.peg, 985006.4.2202_52.peg, 985006.4.2203_49.peg